Lysine metabolism in Roseburia intestinalis L1-82
Subsystem of AGORA 1.03 Roseburia intestinalis L1-82, a genome-scale metabolic model of Roseburia intestinalis L1-82. It holds 8 reactions and 9 genes.

1. L,L-diaminopimelate aminotransferase (26DAPLLAT)
   LL-2,6-Diaminoheptanedioate + 2-Oxoglutarate <-> L-glutamate(1-) + H2O + H+ + 2,3,4,5-Tetrahydrodipicolinate  (cytosol)
   Genes: 536231.5.peg.2520

2. 6-Amino-2-oxohexanoate cyclation (AOXHEXCYCL)
   6-amino-2-oxohexanoic acid <-> 1-piperideine-2-carboxylate + H2O  (cytosol)

3. diaminopimelate epimerase (DAPE), EC 5.1.1.7
   LL-2,6-Diaminoheptanedioate <-> meso-2,6-Diaminoheptanedioate  (cytosol)
   Genes: 536231.5.peg.2529 or 536231.5.peg.885

4. diaminopimelate decarboxylase (DAPDC), EC 4.1.1.20
   meso-2,6-Diaminoheptanedioate + H+ -> CO2 + L-lysinium(1+)  (cytosol)
   Genes: 536231.5.peg.1280 or 536231.5.peg.1281

5. lysine decarboxylase (LYSDC), EC 4.1.1.18
   H+ + L-lysinium(1+) -> 1,5-Diaminopentane + CO2  (cytosol)
   Genes: 536231.5.peg.1189 or 536231.5.peg.1695

6. dihydrodipicolinate synthase (DHDPS)
   L-Aspartate 4-semialdehyde + pyruvate -> 2,3-Dihydrodipicolinate + 2 H2O + H+  (cytosol)
   Genes: 536231.5.peg.1691

7. dihydrodipicolinate reductase (NADPH) (DHDPRy), EC 1.3.1.26
   2,3-Dihydrodipicolinate + H+ + NADPH -> NADP+ + 2,3,4,5-Tetrahydrodipicolinate  (cytosol)
   Genes: 536231.5.peg.1692

8. L-2-Amino-6-oxopimelate conversion to 2,3,4,5-Tetrahydrodipicolinate (spontaneous) (L2A6ODs)
   L-2-Amino-6-oxopimelate -> H2O + H+ + 2,3,4,5-Tetrahydrodipicolinate  (cytosol)